Triacylglycerol Degradation TG(18:1(11Z)/18:1(11Z)/22:1(13Z)) (SMP0012947, PW013810)

Organism: Arabidopsis thaliana
Category: Metabolite Pathway / Metabolic

Reactions and transport:
1. Water + TG(18:1(11Z)/18:1(11Z)/22:1(13Z)) => Hydrogen Ion + Erucic acid + DG(18:1(11Z)/18:1(11Z)/0:0); enzyme: triacylglycerol lipase (SDP1); EC 3.1.1.3
2. Water + DG(18:1(11Z)/18:1(11Z)/0:0) => Hydrogen Ion + MG(0:0/18:1(11Z)/0:0) + cis-Vaccenic acid; enzyme: diglyceride lipase (?); EC 3.1.1.34/3.1.1.79
3. MG(0:0/18:1(11Z)/0:0) => MG(18:1(11Z)/0:0/0:0); spontaneous
4. Water + MG(18:1(11Z)/0:0/0:0) => Glycerol + Hydrogen Ion + cis-Vaccenic acid; enzyme: acylhydrolase (DSEL); EC 3.1.1.23
5. Glycerol + Adenosine triphosphate <=> Adenosine diphosphate + Hydrogen Ion + Glycerol 3-phosphate; enzyme: glycerol kinase (NHO1); EC 2.7.1.30
6. Transport: Glycerol 3-phosphate [Cytosol] => Glycerol 3-phosphate [Mitochondrial Inner Membrane]; transporter: glycerol 3-phosphate transporter (?)
7. Glycerol 3-phosphate + an electron-transfer quinone => Glycerone phosphate + electron-transfer quinol; enzyme: glycerol-3-phosphate dehydrogenase (SDP6); EC 1.1.5.3

Linked pathways:
diacylglycerol and triacylglycerol biosynthesis via TG(18:1(11Z)/18:1(11Z)/22:1(13Z))

Proteins:
glycerol kinase (NHO1, Q9M8L4); acylhydrolase (DSEL, O49523); glycerol 3-phosphate transporter (?, Z0Z000); glycerol-3-phosphate dehydrogenase (SDP6, Q9SS48); diglyceride lipase (?, Z0Z000); triacylglycerol lipase (SDP1, Q9LZA6)

Metabolites:
Adenosine diphosphate; Adenosine triphosphate; DG(18:1(11Z)/18:1(11Z)/0:0); Erucic acid; Glycerol; Glycerol 3-phosphate; Glycerone phosphate; Hydrogen Ion; MG(0:0/18:1(11Z)/0:0); MG(18:1(11Z)/0:0/0:0); TG(18:1(11Z)/18:1(11Z)/22:1(13Z)); Water; an electron-transfer quinone; cis-Vaccenic acid; electron-transfer quinol

Summary:
In higher plants, the primary seed storage reserve is triacylglycerol rather than carbohydrates. Thus, triacylglycerol degradation is an important pathway from which plants obtain energy for growth. First, triacylglycerol lipase, an enzyme localized to the oil body (storage vacuole) membrane, catalyzes the conversion of a triglyceride into a 1,2-diglyceride. Second, the predicted enzyme diglyceride lipase (coloured orange in the image) is theorized to catalyze the conversion of a 1,2-diglyceride iinto a 2-acylglycerol. Third, a 2-acylglycerol is spontaneously converted into a 1-monoglyceride. Fourth, acylhydrolase catalyzes the conversion of a 1-monoglyceride into glycerol. Fifth, glycerol kinase catalyzes the conversion of glycerol into glycerol 3-phosphate. Sixth, glycerol-3-phosphate dehydrogenase (coloured dark green in the image), localized to the mitochondrial inner membrane, catalyzes the conversion of glycerol 3-phosphate into glycerone phosphate.

References:
PMID 22303259, PMID 21477884, PMID 14756771, PMID 12586344, PMID 11130712, PMID 27862469, PMID 11130713